Glyoxylate and dicarboxylate metabolism in Acinetobacter baumannii strain 470.1579
Subsystem of iCN718 strain model 470.1579, a genome-scale metabolic model of Acinetobacter baumannii strain 470.1579. It holds 9 reactions and 9 genes.

- Isocitrate ⇌ Glyoxylate + Succinate in the cytosol. Isocitrate lyase (EC 4.1.3.1), encoded by ABAYE2783.
- Acetyl-CoA + Glyoxylate + H2O → Coenzyme A + H+ + L-Malate in the cytosol. Malate synthase (EC 2.3.3.9), encoded by ABAYE2053.
- Formate + Nicotinamide adenine dinucleotide → CO2 + Nicotinamide adenine dinucleotide - reduced in the cytosol. Formate dehydrogenase (EC 1.2.1.2), encoded by ABAYE0850.
- Glycolaldehyde + H2O + Nicotinamide adenine dinucleotide → Glycolate C2H3O3 + 2 H+ + Nicotinamide adenine dinucleotide - reduced in the cytosol. Glycolaldehyde dehydrogenase (EC 1.2.1.21), no gene assigned.
- 2-Phosphoglycolate + H2O → Glycolate C2H3O3 + Phosphate in the cytosol. Phosphoglycolate phosphatase (EC 3.1.3.18), encoded by ABAYE2988 or ABAYE3373 or ABAYE3498 or ABAYE3835.
- 2-Hydroxy-3-oxopropanoate + H+ + Nicotinamide adenine dinucleotide - reduced ⇌ (R)-Glycerate + Nicotinamide adenine dinucleotide in the cytosol. Tartronate semialdehyde reductase (EC 1.1.1, 1.1.1.60), encoded by ABAYE1786.
- 2-Hydroxy-3-oxopropanoate + H+ + Nicotinamide adenine dinucleotide phosphate - reduced ⇌ (R)-Glycerate + Nicotinamide adenine dinucleotide phosphate in the cytosol. Tartronate semialdehyde reductase (NADP), encoded by ABAYE1786.
- Nicotinamide adenine dinucleotide + L-tartrate ⇌ H+ + Nicotinamide adenine dinucleotide - reduced + Oxaloglycolate C4H2O6 in the cytosol. Tartrate dehydrogenase (EC 1.1.1.93), encoded by ABAYE2964.
- Nicotinamide adenine dinucleotide + Meso Tartaric acid C4H4O6 ⇌ H+ + Nicotinamide adenine dinucleotide - reduced + Oxaloglycolate C4H2O6 in the cytosol. Tartrate dehydrogenase (EC 1.1.1.93), encoded by ABAYE2964.

Genes: ABAYE2053, ABAYE2783, ABAYE0850, ABAYE2988, ABAYE3373, ABAYE3498, ABAYE3835, ABAYE1786, ABAYE2964